Transport, Outer Membrane Porin in Staphylococcus warneri
Subsystem of Staphylococcus_warneri (RamanLab/Metabolic-Modelling-of-the-ISS-Microbiome), a genome-scale metabolic model of Staphylococcus warneri. It holds 6 reactions and 6 genes.
The model file names no subsystems; reactions are grouped by the subsystem or pathway that their identifiers have in BiGG, VMH, KEGG or MetaCyc, so a group may be only a fragment of its pathway.

1. Urea transport via facilitate diffusion (rxn05667_c0)
   Urea [extracellular space] ⇌ Urea [cytosol]
   Genes: yut [D3P10_RS03205]

2. FE3t4 (rxn05292_c0)
   fe3 [extracellular space] → fe3 [cytosol]
   Genes: efeO [D3P10_RS02705] and efeB [D3P10_RS02710]

3. cobalt transport in/out via permease (no H+) (rxn10474_c0)
   Co2+ [cytosol] ⇌ Co2+ [extracellular space]
   Genes: corA [D3P10_RS02850] and D3P10_RS02625

4. Potassium uptake (rxn05206_c0), EC 1.A.1.-.-
   K+ [extracellular space] ⇌ K+ [cytosol]
   Genes: D3P10_RS12140

5. oxidized glutathione irreversible uniport (rxn09677_c0)
   Oxidized glutathione [extracellular space] → Oxidized glutathione [cytosol]

6. chlorideion transport out via diffusion (rxn10473_c0)
   Cl- [extracellular space] → Cl- [cytosol]

Genes: yut, efeO, efeB, corA, D3P10_RS02625, D3P10_RS12140